Reactions with no subsystem in Escherichia coli KTE75
Subsystem of AGORA2 Escherichia coli KTE75, a genome-scale metabolic model of Escherichia coli KTE75, version 2.01. It holds 41 reactions and 19 genes.

reaction | equation | compartment | EC | gene rule | PMID
ATPS4pp: ATP synthase (four protons for one ATP), periplasmatic | ADP [cytosol] + 4 H+ [periplasm] + phosphate [cytosol] -> ATP [cytosol] + H2O [cytosol] + 3 H+ [cytosol] | several | - | - | -
CYTBDpp: cytochrome oxidase bd (ubiquinol-8: 2 protons), periplasmatic | 2 H+ [cytosol] + 0.5 O2 [cytosol] + Ubiquinol-8 [cytosol] -> H2O [cytosol] + 2 H+ [periplasm] + Ubiquinone-8 [cytosol] | several | - | - | -
FDH2pp: formate dehydrogenase (quinone-8: 2 protons), periplasmatic | Formate [cytosol] + 3 H+ [cytosol] + Ubiquinone-8 [cytosol] -> CO2 [cytosol] + 2 H+ [periplasm] + Ubiquinol-8 [cytosol] | several | - | - | -
FDMO: FMNH2-dependent monooxygenase | Reduced FMN + Isethionic acid + O2 -> FMN + glycolaldehyde + H2O + H+ + Sulfite | cytosol | 1.14.14.5 | WP_000055997.1 or A1UM_RS06660 | -
FDMO2: FMNH2-dependent monooxygenase (methanesulfonate) | Reduced FMN + methanesulfonate + O2 -> formaldehyde + FMN + H2O + H+ + Sulfite | cytosol | 1.14.14.34, 1.14.14.5, 1.14.14. | WP_000055997.1 or A1UM_RS06660 | -
FDMO3: FMNH2-dependent monooxygenase (ethanesulfonate) | ethanesulfonate + Reduced FMN + O2 -> Acetaldehyde + FMN + H2O + H+ + Sulfite | cytosol | - | WP_000055997.1 or A1UM_RS06660 | -
FDMO4: FMNH2-dependent monooxygenase (butanesulfonate) | butanesulfonate + Reduced FMN + O2 -> Butanal + FMN + H2O + H+ + Sulfite | cytosol | 1.14.14.5 | A1UM_RS06660 or WP_000055997.1 | -
FDMO5: FMN-dependent monooxygenase (hexanesulfonate) | Reduced FMN + hexanesulfonate + O2 -> FMN + H2O + H+ + hexanal + Sulfite | cytosol | - | A1UM_RS06660 or WP_000055997.1 | -
FDMO6: FMNH2-dependent monooxygenase (sulfoacetate) | Reduced FMN + O2 + sulfoacetate -> FMN + glyoxylate + H2O + H+ + Sulfite | cytosol | - | WP_000055997.1 or A1UM_RS06660 | -
FE2DH: Fe2 NAD oxidoreductase | 2 Fe2+ + H+ + NAD+ <-> 2 Fe3+ + NADH | cytosol | - | A1UM_RS08500 | -
bio1 | 0.0030965 10-Formyltetrahydrofolate + 0.0030965 2-Demethylmenaquinone 8 + 0.0030965 5-Methyltetrahydrofolate + 0.0030965 acyl carrier protein + 0.025011 Peptidoglycan polymer (n subunits) + 0.0030965 Adenosylcobalamin + 0.42793 L-alanine + 0.0030965 S-Adenosyl-L-methionine + 0.2467 L-arginine + 0.20083 L-asparagine + 0.20083 L-aspartate + 40.1102 ATP + 0.0030965 calcium(2+) + 0.0030965 Chloride + 0.010648 cardiolipin (tetraoctadecanoyl, n-C18:0) + 0.010648 cardiolipin (14-methyl-hexadecanoyl, anteiso-C17) + 0.010648 cardiolipin (15-methyl-hexadecanoyl, iso-C17) + 0.0030965 CoA + 0.0030965 Co2+ + 0.025011 core oligosaccharide lipid A + 0.084104 CTP + 0.0030965 Cu2+ + 0.076147 L-cysteine + 0.015636 dATP + 0.016405 dCTP + 0.016405 dGTP + DNA replication + 0.02504 dTDP-L-rhamnose + 0.015636 dTTP + 0.0030965 FAD + 0.0030965 Fe2+ + 0.0030965 Fe3+ + 0.21909 L-glutamine + 0.21909 L-glutamate + 0.50987 Glycine + 0.0030965 Reduced glutathione + 0.13541 GTP + 35.5403 H2O + 0.079264 L-histidine + 0.2418 L-isoleucine + 0.0030965 potassium + 0.02504 KDO(2)-lipid IV(A) with laurate + 0.37539 L-leucine + 0.28544 L-lysine + 0.1278 L-methionine + 0.0030965 magnesium + 0.0030965 Mn2+ + 0.0030965 Menaquinone 8 + 0.0030965 NAD+ + 0.0030965 NADP+ + 0.010648 phosphatidylethanolamine (dioctadecanoyl, n-C18:0) + 0.010648 Phosphatidylethanolamine (14-methyl-hexadecanoyl, anteiso-C17) + 0.010648 Phosphatidylethanolamine (15-methyl-hexadecanoyl, iso-C17) + 0.010648 Phosphatidylglycerol (dioctadecanoyl, n-C18:0) + 0.010648 Phosphatidylglycerol (14-methyl-hexadecanoyl, anteiso-C17) + 0.010648 Phosphatidylglycerol (15-methyl-hexadecanoyl, iso-C17) + 0.15452 L-phenylalanine + 0.0030965 Protoheme + 0.18435 L-proline + Protein biosynthesis + 0.0030965 Putrescine + 0.0030965 Pyridoxal 5-phosphate + 0.0030965 Ubiquinone-8 + 0.0030965 Riboflavin + RNA transcription + 0.17946 L-serine + 0.0030965 Siroheme + 0.0030965 sulfate + 0.0030965 Spermidine + 0.0030965 5,6,7,8-Tetrahydrofolate + 0.0030965 Thiamine diphosphate + 0.21107 L-threonine + 0.047202 L-tryptophan + 0.12068 L-tyrosine + 0.025011 Undecaprenyl diphosphate + 0.090832 UTP + 0.35223 L-valine + 0.0030965 Zinc -> 0.025011 Peptidoglycan polymer (n-1 subunits) + 40 ADP + 0.0030965 apoprotein + Produced biomass + 0.0030965 Cobinamide + 0.0030965 5,6-Dimethylbenzimidazole + 40 H+ + 39.9969 phosphate + 0.4846 Diphosphate | cytosol | - | - | -
FLVRx: flavin reductase (NAD) | H+ + NADH + Riboflavin -> NAD+ + Reduced riboflavin | cytosol | 1.5.1.36, 1.5.1.41 | A1UM_RS23085 | -
FRDO: frdo | Reduced ferredoxin + NADP+ -> Oxidized ferredoxin + H+ + NADPH | cytosol | 1.18.1.2 | A1UM_RS12060 or WP_000796345.1 or WP_001563488.1 | -
HYD4: hydrogen:ferredoxin oxidoreductase | Reduced ferredoxin -> Oxidized ferredoxin + Hydrogen | cytosol | 1.12.7.2 | - | -
HYD1pp: hydrogenase (ubiquinone-8: 2 protons), periplasmatic | Hydrogen [cytosol] + 2 H+ [cytosol] + Ubiquinone-8 [cytosol] -> 2 H+ [periplasm] + Ubiquinol-8 [cytosol] | several | - | - | -
HYD2pp: Hydrogenase (menaquinone8: 2 protons), periplasmatic | Hydrogen [cytosol] + 2 H+ [cytosol] + Menaquinone 8 [cytosol] -> 2 H+ [periplasm] + Menaquinol 8 [cytosol] | several | - | - | -
CYOmqpp: Cytochrome oxidase, proton pump (Menaquinol), periplasmatic | 4 H+ [cytosol] + Menaquinol 8 [cytosol] + 0.5 O2 [cytosol] -> H2O [cytosol] + 4 H+ [periplasm] + Menaquinone 8 [cytosol] | several | - | - | -
NADH10: NADH dehydrogenase (menaquinone-8 & 0 protons) | H+ + Menaquinone 8 + NADH -> Menaquinol 8 + NAD+ | cytosol | 1.6.5.3 | A1UM_RS05555 or WP_001295966.1 | -
CYTBD2pp: cytochrome oxidase bd (menaquinol-8: 2 protons), periplasmatic | 2 H+ [cytosol] + Menaquinol 8 [cytosol] + 0.5 O2 [cytosol] -> H2O [cytosol] + 2 H+ [periplasm] + Menaquinone 8 [cytosol] | several | - | - | -
DMSOR1: Dimethyl sulfoxide reductase (Menaquinol 8) | Dimethyl sulfoxide + Menaquinol 8 -> Dimethyl sulfide + H2O + Menaquinone 8 | cytosol | 1.8.5.3 | A1UM_RS06850 and A1UM_RS06845 and A1UM_RS06855 | -
DMSORmqpp: Dimethyl sulfoxide reductase (Menaquinol), periplasmatic | Dimethyl sulfoxide [periplasm] + Menaquinol 8 [cytosol] -> Dimethyl sulfide [periplasm] + H2O [periplasm] + Menaquinone 8 [cytosol] | several | - | - | -
NO2rPmqpp: Ammonia-forming cytochrome c nitrite reductase, periplasmic (Menaquinol), periplasmatic | 2 H+ [periplasm] + 3 Menaquinol 8 [cytosol] + Nitrite [periplasm] -> 2 H2O [periplasm] + 3 Menaquinone 8 [cytosol] + Ammonium [periplasm] | several | - | - | -
NO3R2pp: Nitrate reductase (Menaquinol-8), periplasmatic | 2 H+ [cytosol] + Menaquinol 8 [cytosol] + Nitrate [cytosol] -> H2O [cytosol] + 2 H+ [periplasm] + Menaquinone 8 [cytosol] + Nitrite [cytosol] | several | - | - | -
NTRIR2x: nitrite Reductase (NADH) | 5 H+ + 3 NADH + Nitrite -> 2 H2O + 3 NAD+ + Ammonium | cytosol | 1.7.1.15 | 1182682.3.4215_50.peg | -
NTRIR2y: Nitrite reductase (NADP) | 5 H+ + 3 NADPH + Nitrite -> 2 H2O + 3 NADP+ + Ammonium | cytosol | 1.7.1.4 | 1182682.3.4215_50.peg | -
NTRIR5: Cytochrome c nitrite reductase | 6 Ferricytochrome c + 2 H2O + Ammonium <-> 6 Ferrocytochrome C + 8 H+ + Nitrite | cytosol | 1.7.2.2 | A1UM_RS11295 | -
NO3rPmqpp: Respiratory nitrate reductase, periplasmic (Menaquinol), periplasmatic | Menaquinol 8 [cytosol] + Nitrate [periplasm] -> H2O [periplasm] + Menaquinone 8 [cytosol] + Nitrite [periplasm] | several | - | - | -
NO2rPuqpp: Ammonia-forming cytochrome c nitrite reductase, periplasmic (Ubiquinol), periplasmatic | 2 H+ [periplasm] + Nitrite [periplasm] + 3 Ubiquinol-8 [cytosol] -> 2 H2O [periplasm] + Ammonium [periplasm] + 3 Ubiquinone-8 [cytosol] | several | - | - | -
TMAOR1: Trimethylamine N-oxide reductase (menaquinol 8) | H+ + Menaquinol 8 + Trimethylamine N-oxide -> H2O + Menaquinone 8 + trimethylamine | cytosol | 1.6.6.9 | A1UM_RS06855 and A1UM_RS06845 and A1UM_RS06850 | -
TMAOR1epp: Trimethylamine N-oxide reductase menaquinol 8 (extracellular) irreversible, periplasmatic | H+ [periplasm] + Menaquinol 8 [cytosol] + Trimethylamine N-oxide [periplasm] -> H2O [periplasm] + Menaquinone 8 [cytosol] + trimethylamine [periplasm] | several | - | - | -
TMAOR2epp: Trimethylamine N-oxide reductase demethylmenaquinol 8 (extracellular), periplasmatic | 2-Demethylmenaquinol 8 [cytosol] + H+ [periplasm] + Trimethylamine N-oxide [periplasm] <-> 2-Demethylmenaquinone 8 [cytosol] + H2O [periplasm] + trimethylamine [periplasm] | several | - | - | -
HYD3: Hydrogenase (Demethylmenaquinone-8: 2 protons) | 2-Demethylmenaquinone 8 + Hydrogen -> 2-Demethylmenaquinol 8 | cytosol | 1.12.99.6 | (A1UM_RS16975 or A1UM_RS06195) and (A1UM_RS16990 or A1UM_RS06190) | -
DMSOR2: Dimethyl sulfoxide reductase (Demethylmenaquinol 8) | 2-Demethylmenaquinol 8 + Dimethyl sulfoxide -> 2-Demethylmenaquinone 8 + Dimethyl sulfide + H2O | cytosol | 1.8.5.3 | A1UM_RS06855 and A1UM_RS06850 and A1UM_RS06845 | -
NADH9: NADH dehydrogenase (demethylmenaquinone-8 & 0 protons) | 2-Demethylmenaquinone 8 + H+ + NADH -> 2-Demethylmenaquinol 8 + NAD+ | cytosol | 1.6.5.3 | WP_001295966.1 or A1UM_RS05555 | -
DMSORdmqpp: Dimethyl sulfoxide reductase (2-demethylmenaquinone), periplasmatic | 2-Demethylmenaquinol 8 [cytosol] + Dimethyl sulfoxide [periplasm] -> 2-Demethylmenaquinone 8 [cytosol] + Dimethyl sulfide [periplasm] + H2O [periplasm] | several | - | - | -
TMAOR2: Trimethylamine N-oxide reductase (demethylmenaquinol 8) | 2-Demethylmenaquinol 8 + H+ + Trimethylamine N-oxide -> 2-Demethylmenaquinone 8 + H2O + trimethylamine | cytosol | 1.6.6.9 | A1UM_RS06850 and A1UM_RS06845 and A1UM_RS06855 | -
NADH5: NADH dehydrogenase (ubiquinone-8 ) | H+ + NADH + Ubiquinone-8 -> NAD+ + Ubiquinol-8 | cytosol | 1.6.5.3 | A1UM_RS05555 or WP_001295966.1 | -
NADH6pp: NADH dehydrogenase (ubiquinone-8 & 3.5 protons), periplasmatic | 4.5 H+ [cytosol] + NADH [cytosol] + Ubiquinone-8 [cytosol] -> 3.5 H+ [periplasm] + NAD+ [cytosol] + Ubiquinol-8 [cytosol] | several | - | - | -
NO3R1pp: Nitrate reductase (Ubiquinol-8), periplasmatic | 2 H+ [cytosol] + Nitrate [cytosol] + Ubiquinol-8 [cytosol] -> H2O [cytosol] + 2 H+ [periplasm] + Nitrite [cytosol] + Ubiquinone-8 [cytosol] | several | - | - | -
NO3rPuqpp: Respiratory nitrate reductase, periplasmic (Ubiquinol), periplasmatic | Nitrate [periplasm] + Ubiquinol-8 [cytosol] -> H2O [periplasm] + Nitrite [periplasm] + Ubiquinone-8 [cytosol] | several | - | - | -
SNG3PQOR: sn-glycerol 3-phosphate:quinone oxidoreductase | Glycerol 3-phosphate + Chinone <-> Dihydroxyacetone phosphate + Hydroquinone | cytosol | - | WP_001562213.1 | -